Pathway: Methane metabolism - Sulfurospirillum diekertiae JPD-1
KEGG pathway sulj00680
Organism: Sulfurospirillum diekertiae JPD-1 (Prokaryotes > Bacteria > Campylobacterota > Sulfurospirillum)
Genes are placed on KEGG's reference pathway by orthology. The organism may not use every step.
Class: Metabolism > Energy metabolism

Methane is metabolized principally by methanotrophs and methanogens in the global carbon cycle. Methanotrophs consume methane as the only source of carbon, while methanogens produce methane as a metabolic byproduct. Methylotrophs, which are microorganisms that can obtain energy for growth by oxidizing one-carbon compounds, such as methanol and methane, are situated between methanotrophs and methanogens. Methanogens can obtain energy for growth by converting a limited number of substrates to methane under anaerobic conditions. Three types of methanogenic pathways are known: CO2 to methane, methanol to methane, and acetate to methane. Methanogens use 2-mercaptoethanesulfonate (CoM; coenzyme M) as the terminal methyl carrier in methanogenesis and have four enzymes for CoM biosynthesis. Coenzyme B-Coenzyme M heterodisulfide reductase (Hdr), requiring for the final reaction steps of methanogenic pathway, is divided into two types: cytoplasmic HdrABC in most methanogens and membrane-bound HdrED in Methanosarcina species. In methanotrophs and methyltrophs methane is oxidized to form formaldehyde, which is at the diverging point for further oxidation to CO2 for energy source and assimilation for biosynthesis. There are three pathways that convert formaldehyde to C2 or C3 compounds: serine pathway, ribulose monophosphate pathway, and xylulose monophosphate pathway. The first two pathways are found in prokaryotes and the third is found in yeast. As a special case of methylotrophs, various amines can be used as carbon sources in trimethylamine metabolism.

## Serine biosynthesis, glycerate-3P => serine (module M00020, partly present)
1) 3-Phospho-D-glycerate => 3-Phosphonooxypyruvate. 3-Phospho-D-glycerate + NAD+ <=> 3-Phosphonooxypyruvate + NADH + H+ (R01513, EC 1.1.1.95). Catalysed by D-3-phosphoglycerate dehydrogenase / 2-oxoglutarate reductase: SJPD1_0732.
2) 3-Phosphonooxypyruvate => O-Phospho-L-serine. Reaction R04173. No gene is listed for this step.
3) O-Phospho-L-serine => L-Serine. O-Phospho-L-serine + H2O <=> L-Serine + Orthophosphate (R00582, EC 3.1.3.3). Catalysed by phosphoserine phosphatase: SJPD1_0242.

## Formaldehyde assimilation, xylulose monophosphate pathway (module M00344, partly present)
1) Formaldehyde => Glycerone. Reaction R01440. No gene is listed for this step.
2) Glycerone => Glycerone phosphate. Reaction R01011. No gene is listed for this step.
3) Glycerone phosphate <=> D-Fructose 1,6-bisphosphate. D-Fructose 1,6-bisphosphate <=> Glycerone phosphate + D-Glyceraldehyde 3-phosphate (R01068, EC 4.1.2.13). Catalysed by fructose-bisphosphate aldolase, class II: SJPD1_1700.
4) D-Fructose 1,6-bisphosphate => D-Fructose 6-phosphate. D-Fructose 1,6-bisphosphate + H2O <=> D-Fructose 6-phosphate + Orthophosphate (R00762, EC 3.1.3.11). Catalysed by fructose-1,6-bisphosphatase I: SJPD1_0827.

## Further reactions
  Glycine => L-Serine. 5,10-Methylenetetrahydrofolate + Glycine + H2O <=> Tetrahydrofolate + L-Serine (R00945, EC 2.1.2.1). Catalysed by glycine hydroxymethyltransferase: SJPD1_1102, SJPD1_0691.
  2-Phospho-D-glycerate <=> Phosphoenolpyruvate. 2-Phospho-D-glycerate <=> Phosphoenolpyruvate + H2O (R00658, EC 4.2.1.11). Catalysed by enolase 1/2/3: SJPD1_2809.
  Oxaloacetate => (S)-Malate. (S)-Malate + NAD+ <=> Oxaloacetate + NADH + H+ (R00342, EC 1.1.1.37). Catalysed by malate dehydrogenase: SJPD1_1421.
  Coenzyme M 7-mercaptoheptanoylthreonine-phosphate heterodisulfide => Coenzyme B + Coenzyme M. Coenzyme B + Coenzyme M + 2 Reduced ferredoxin + 2 CO2 + 2 H+ <=> Coenzyme M 7-mercaptoheptanoylthreonine-phosphate heterodisulfide + 2 Oxidized ferredoxin + 2 Formate (R11944, EC 1.8.98.6). Catalysed by formate dehydrogenase (coenzyme F420) alpha subunit: SJPD1_1032.
  Acetate <=> Acetyl phosphate. ATP + Acetate <=> ADP + Acetyl phosphate (R00315, EC 2.7.2.1). Catalysed by acetate kinase: SJPD1_1461.
  Acetyl phosphate <=> Acetyl-CoA. Acetyl-CoA + Orthophosphate <=> CoA + Acetyl phosphate (R00230, EC 2.3.1.8). Catalysed by phosphate acetyltransferase: SJPD1_1460.
  Acetate <=> Acetyl-CoA. ATP + Acetate + CoA <=> AMP + Diphosphate + Acetyl-CoA (R00235, EC 6.2.1.1). Catalysed by acetyl-CoA synthetase: SJPD1_1950.
  (2R)-3-Sulfolactate => 3-Sulfopyruvate. (2R)-3-Sulfolactate + NAD+ <=> 3-Sulfopyruvate + NADH + H+ (R07136, EC 1.1.1.37). Catalysed by malate dehydrogenase: SJPD1_1421.
  L-Serine => 5,10-Methylenetetrahydromethanopterin. L-Serine + 5,6,7,8-Tetrahydromethanopterin <=> 5,10-Methylenetetrahydromethanopterin + Glycine + H2O (R09099, EC 2.1.2.1). Catalysed by glycine hydroxymethyltransferase: SJPD1_1102, SJPD1_0691.
  2-Phospho-D-glycerate <=> 3-Phospho-D-glycerate (R01518, EC 5.4.2.12). Catalysed by 2,3-bisphosphoglycerate-independent phosphoglycerate mutase: SJPD1_2281.
  Formate => CO2. Formate + NAD+ <=> H+ + CO2 + NADH (R00519, EC 1.17.1.9). Catalysed by formate dehydrogenase major subunit: SJPD1_0040, SJPD1_2558, SJPD1_2585; formate dehydrogenase iron-sulfur subunit: SJPD1_2557, SJPD1_2584; formate dehydrogenase subunit gamma: SJPD1_2556, SJPD1_2583.
  Formate => CO2. Formate + Coenzyme F420 <=> CO2 + Reduced coenzyme F420 (R10797, EC 1.17.98.3). Catalysed by formate dehydrogenase (coenzyme F420) alpha subunit: SJPD1_1032.
  Pyruvate => Phosphoenolpyruvate. ATP + Pyruvate + H2O <=> AMP + Phosphoenolpyruvate + Orthophosphate (R00199, EC 2.7.9.2). Catalysed by pyruvate, water dikinase: SJPD1_1573.
  Trimethylamine N-oxide => Trimethylamine. Trimethylamine + 2 Ferricytochrome c + H2O <=> Trimethylamine N-oxide + 2 Ferrocytochrome c + 2 H+ (R02560, EC 1.7.2.3). Catalysed by trimethylamine-N-oxide reductase (cytochrome c): SJPD1_0904, SJPD1_0453.
